Diaphorobacter-nitroreducens (paromita98/RECONSTRUCTION-OF-GENOME-SCALE-METABOLIC-MODEL): glutathione-mediated detoxification II
Organism: Diaphorobacter nitroreducens
31 reactions and 8 genes.

1. L-Cysteine hydrogen-sulfide-lyase (deaminating; pyruvate-forming), EC 4.4.1.1, 4.2.1.15
   H2O + L-Cysteine -> H+ + Pyruvate + NH3 + H2S  (cytosol)
   Genes: NZ_CP016278_1_1361493_1362770 or NZ_CP016278_1_3646229_3644937 or NZ_CP016278_1_561856_563037 or NZ_CP016278_1_653924_652644
   KEGG R00782; MetaNetX MNXR96994

2. L-Cystine L-Cysteine-lyase (deaminating), EC 4.4.1.1, 4.2.1.15
   H2O + L-Cystine <-> Pyruvate + NH3 + Thiocysteine  (cytosol)
   Genes: NZ_CP016278_1_1361493_1362770 or NZ_CP016278_1_3646229_3644937 or NZ_CP016278_1_561856_563037 or NZ_CP016278_1_653924_652644
   KEGG R02408; MetaNetX MNXR96943

3. Cystathionine L-homocysteine-lyase (deaminating), EC 4.4.1.13, 4.4.1.6, 4.4.1.8
   H2O + Cystathionine -> Pyruvate + NH3 + Homocysteine  (cytosol)
   Genes: NZ_CP016278_1_1346368_1345160

4. Selenocystathionine L-homocysteine-lyase (deaminating), EC 4.4.1.13, 4.4.1.6, 4.4.1.8
   H2O + Selenocystathionine -> Pyruvate + NH3 + Selenohomocysteine  (cytosol)
   Genes: NZ_CP016278_1_1346368_1345160
   KEGG R04941; MetaNetX MNXR104316

5. S-(2,2-dichloro-1-hydroxy)ethyl-glutathione 2,2-dichloroacetaldehyde-lyase (glutathione-forming), EC 2.5.1.18
   S-(2,2-Dichloro-1-hydroxy)ethyl glutathione -> GSH + 2,2-Dichloroacetaldehyde  (cytosol)
   Genes: NZ_CP016278_1_3197224_3197829
   KEGG R07091; MetaNetX MNXR110799

6. glutathione gamma-glutamylaminopeptidase, EC 3.4.19.13
   H2O + GSH -> L-Glutamate + Cys-Gly  (cytosol)
   Genes: NZ_CP016278_1_2187533_2189035 or NZ_CP016278_1_3308004_3306427
   KEGG R00494; MetaNetX MNXR100136

7. (1R)-hydroxy-(2R)-glutathionyl-1,2-dihydronaphthalene glutathione-lyase (epoxide-forming), EC 2.5.1.18
   GSH + (1R,2S)-Naphthalene epoxide <-> (1R)-Hydroxy-(2R)-glutathionyl-1,2-dihydronaphthalene  (cytosol)
   Genes: NZ_CP016278_1_3197224_3197829
   KEGG R07002; MetaNetX MNXR110715

8. (1R)-glutathionyl-(2R)-hydroxy-1,2-dihydronaphthalene glutathione-lyase (epoxide-forming), EC 2.5.1.18
   GSH + (1S,2R)-Naphthalene epoxide <-> (1R)-Glutathionyl-(2R)-hydroxy-1,2-dihydronaphthalene  (cytosol)
   Genes: NZ_CP016278_1_3197224_3197829
   KEGG R07003; MetaNetX MNXR110716

9. (1S)-hydroxy-(2S)-glutathionyl-1,2-dihydronaphthalene glutathione-lyase (epoxide-forming), EC 2.5.1.18
   GSH + (1S,2R)-Naphthalene epoxide <-> (1S)-Hydroxy-(2S)-glutathionyl-1,2-dihydronaphthalene  (cytosol)
   Genes: NZ_CP016278_1_3197224_3197829
   KEGG R07004; MetaNetX MNXR110717

10. 1-nitro-7-hydroxy-8-glutathionyl-7,8-dihydronaphthalene glutathione-lyase (epoxide-forming), EC 2.5.1.18
   GSH + 1-Nitronaphthalene-7,8-oxide <-> 1-Nitro-7-hydroxy-8-glutathionyl-7,8-dihydronaphthalene  (cytosol)
   Genes: NZ_CP016278_1_3197224_3197829
   KEGG R07023; MetaNetX MNXR110735

11. 1-nitro-7-glutathionyl-8-hydroxy-7,8-dihydronaphthalene glutathione-lyase (epoxide-forming), EC 2.5.1.18
   GSH + 1-Nitronaphthalene-7,8-oxide <-> 1-Nitro-7-glutathionyl-8-hydroxy-7,8-dihydronaphthalene  (cytosol)
   Genes: NZ_CP016278_1_3197224_3197829
   KEGG R07024; MetaNetX MNXR110736

12. 1-nitro-5-hydroxy-6-glutathionyl-5,6-dihydronaphthalene glutathione-lyase (epoxide-forming), EC 2.5.1.18
   GSH + 1-Nitronaphthalene-5,6-oxide <-> 1-Nitro-5-hydroxy-6-glutathionyl-5,6-dihydronaphthalene  (cytosol)
   Genes: NZ_CP016278_1_3197224_3197829
   KEGG R07025; MetaNetX MNXR110737

13. 1-nitro-5-glutathionyl-6-hydroxy-5,6-dihydronaphthalene glutathione-lyase (epoxide-forming), EC 2.5.1.18
   GSH + 1-Nitronaphthalene-5,6-oxide <-> 1-Nitro-5-glutathionyl-6-hydroxy-5,6-dihydronaphthalene  (cytosol)
   Genes: NZ_CP016278_1_3197224_3197829
   KEGG R07026; MetaNetX MNXR110738

14. 3,4-dihydro-3-hydroxy-4-S-glutathionyl bromobenzene glutathione-lyase (epoxide-forming), EC 2.5.1.18
   GSH + Bromobenzene-3,4-oxide <-> 3,4-Dihydro-3-hydroxy-4-S-glutathionyl bromobenzene  (cytosol)
   Genes: NZ_CP016278_1_3197224_3197829
   KEGG R07069; MetaNetX MNXR110777

15. 2,3-dihydro-2-S-glutathionyl-3-hydroxy bromobenzene glutathione-lyase (epoxide-forming), EC 2.5.1.18
   GSH + Bromobenzene-2,3-oxide <-> 2,3-Dihydro-2-S-glutathionyl-3-hydroxy bromobenzene  (cytosol)
   Genes: NZ_CP016278_1_3197224_3197829
   KEGG R07070; MetaNetX MNXR110778

16. 4,5-dihydro-4-hydroxy-5-S-glutathionyl-benzo[a]pyrene glutathione-lyase (epoxide-forming), EC 2.5.1.18
   GSH + Benzo[a]pyrene-4,5-oxide <-> 4,5-Dihydro-4-hydroxy-5-S-glutathionyl-benzo[a]pyrene  (cytosol)
   Genes: NZ_CP016278_1_3197224_3197829
   KEGG R07083; MetaNetX MNXR110791

17. 7,8-dihydro-7-hydroxy-8-S-glutathionyl-benzo[a]pyrene hydrolase, EC 2.5.1.18
   GSH + Benzo[a]pyrene-7,8-diol <-> H2O + 7,8-Dihydro-7-hydroxy-8-S-glutathionyl-benzo[a]pyrene  (cytosol)
   Genes: NZ_CP016278_1_3197224_3197829
   KEGG R07084; MetaNetX MNXR110792

18. 7,8-dihydro-7-hydroxy-8-S-glutathionyl-benzo[a]pyrene hydrolase, EC 2.5.1.18
   GSH + Benzo[a]pyrene-cis-7,8-dihydrodiol <-> H2O + 7,8-Dihydro-7-hydroxy-8-S-glutathionyl-benzo[a]pyrene  (cytosol)
   Genes: NZ_CP016278_1_3197224_3197829

19. 1,1-dichloroethylene-epoxide:glutathione S-(chloroepoxyethyl)transferase [2-(S-glutathionyl)acetyl-chloride-forming], EC 2.5.1.18
   GSH + 2,2-Dichlorooxirane <-> H+ + Cl- + 2-(S-Glutathionyl)acetyl chloride  (cytosol)
   Genes: NZ_CP016278_1_3197224_3197829
   KEGG R07092; MetaNetX MNXR110800

20. chloroacetyl-chloride:glutathione S-chloroacetyltransferase, EC 2.5.1.18
   GSH + Chloroacetyl chloride <-> H+ + Cl- + S-(2-Chloroacetyl)glutathione  (cytosol)
   Genes: NZ_CP016278_1_3197224_3197829
   KEGG R07093; MetaNetX MNXR110801

21. trichloroethene:glutathione S-(1,2-dichlorovinyl)transferase, EC 2.5.1.18
   GSH + TCE <-> H+ + Cl- + DCVG  (cytosol)
   Genes: NZ_CP016278_1_3197224_3197829
   KEGG R07100; MetaNetX MNXR110808

22. 2-(S-glutathionyl)acetyl-chloride:glutathione 2-(S-glutathionyl)acetyltransferase, EC 2.5.1.18
   GSH + 2-(S-Glutathionyl)acetyl chloride <-> H+ + Cl- + 2-(S-Glutathionyl)acetyl glutathione  (cytosol)
   Genes: NZ_CP016278_1_3197224_3197829
   KEGG R07094; MetaNetX MNXR110802

23. 1,2-dibromoethane:glutathione ethylenetransferase (episulfonium-forming), EC 2.5.1.18
   GSH + 1,2-Dibromoethane <-> H+ + 2 HBr + Glutathione episulfonium ion  (cytosol)
   Genes: NZ_CP016278_1_3197224_3197829
   KEGG R07113; MetaNetX MNXR110821

24. 2-bromoacetaldehyde:glutathione S-(formylmethyl)transferase, EC 2.5.1.18
   GSH + 2-Bromoacetaldehyde <-> H+ + HBr + S-(Formylmethyl)glutathione  (cytosol)
   Genes: NZ_CP016278_1_3197224_3197829
   KEGG R07116; MetaNetX MNXR110824

25. RX:glutathione R-transferase, EC 2.5.1.18
   GSH + RX <-> H+ + HX + R-S-Glutathione  (cytosol)
   Genes: NZ_CP016278_1_3197224_3197829

26. R-nitrile:glutathione R-transferase, EC 2.5.1.18
   GSH + R-CN <-> H+ + HCN + R-S-Glutathione  (cytosol)
   Genes: NZ_CP016278_1_3197224_3197829
   KEGG R08511; MetaNetX MNXR112054

27. 4-glutathionyl cyclophosphamide hydrolase, EC 2.5.1.18
   GSH + Aldophosphamide -> H2O + 4-Glutathionyl cyclophosphamide  (cytosol)
   Genes: NZ_CP016278_1_3197224_3197829
   KEGG R08280; MetaNetX MNXR111835

28. glutathione-S-transferase, EC 2.5.1.18
   GSH + 2,3-Epoxyaflatoxin B1 <-> Aflatoxin B1exo-8,9-epoxide-GSH  (cytosol)
   Genes: NZ_CP016278_1_3197224_3197829

29. S-Alkyl-L-cysteine alkylthiol-lyase (deaminating), EC 4.4.1.13, 4.4.1.6, 4.4.1.8
   H2O + H+ + S-Alkyl-L-cysteine -> Pyruvate + NH3 + Alkyl thiol  (cytosol)
   Genes: NZ_CP016278_1_1346368_1345160
   KEGG R02953; MetaNetX MNXR107849

30. RS-CH2-CH(NH3+)COO- thiol-lyase (deaminating), EC 4.4.1.13, 4.4.1.6, 4.4.1.8
   H2O + H+ + S-Aryl-L-cysteine -> Pyruvate + NH3 + RSH  (cytosol)
   Genes: NZ_CP016278_1_1346368_1345160
   KEGG R03528; MetaNetX MNXR108231

31. L-cystathionine L-homocysteine-lyase (deaminating; pyruvate-forming), EC 4.4.1.13, 4.4.1.6, 4.4.1.8
   H2O + (2R)-2-azaniumyl-4-{[(2R)-2-azaniumyl-2-carboxylatoethyl]sulfanyl}butanoate -> Pyruvate + NH3 + Homocysteine  (cytosol)
   Genes: NZ_CP016278_1_1346368_1345160